De Novo Triacylglycerol Biosynthesis TG(24:0/20:0/18:1(11Z)) (SMP0134516)

Organism: Mus musculus
Category: Metabolite Pathway / Metabolic

Summary:
A triglyceride (TG, triacylglycerol, TAG, or triacylglyceride) is an ester derived from glycerol and three fatty acids. Triglycerides are the main constituents of body fat in humans and other animals, as well as vegetable fat. They are also present in the blood to enable the bidirectional transference of adipose fat and blood glucose from the liver, and are a major component of human skin oils. (Wikipedia) De novo biosynthesis of triglycerides is also known as the phosphatidic acid pathway, and it is mainly associated with the liver and adipose tissue. All membrane-localized enzymes are coloured dark green in the image. First, dihydroxyacetone phosphate (or glycerone phosphate) from glycolysis is used by the cytosolic enzyme glycerol-3-phosphate dehydrogenase [NAD(+)] to synthesize sn-glycerol 3-phosphate. Second, the mitochondrial outer membrane enzyme glycerol-3-phosphate acyltransferase esterifies an acyl-group to the sn-1 position of sn-glycerol 3-phosphate to form 1-acyl-sn-glycerol 3-phosphate (lysophosphatidic acid or LPA). The next three steps are localized to the endoplasmic reticulum membrane. The enzyme 1-acyl-sn-glycerol-3-phosphate acyltransferase converts LPA into phosphatidic acid (1,2-diacyl-sn-glycerol 3-phosphate) by esterifying an acyl-group to the sn-2 position of the glycerol backbone. Next, magnesium-dependent phosphatidate phosphatase catalyzes the conversion of phosphatidic acid into diacylglycerol. Last, the enzyme diacylglycerol O-acyltransferase synthesizes triacylglycerol from diacylglycerol and a fatty acyl-CoA.

Reactions among these elements:
1. Dihydroxyacetone phosphate + NADH => Glycerol 3-phosphate + NAD; catalyst: Glycerol-3-phosphate dehydrogenase [NAD(+)], cytoplasmic (Gpd1)
2. Tetracosanoyl-CoA   + Glycerol 3-phosphate => Coenzyme A + LysoPA(24:0/0:0); catalyst: Glycerol-3-phosphate acyltransferase (Gpam)
3. LysoPA(24:0/0:0) + Eicosanoyl-CoA => Coenzyme A + PA(24:0/20:0); catalyst: 1-Acyl-sn-glycerol-3-phosphate acyltransferase
4. PA(24:0/20:0) + Water => DG(24:0/20:0/0:0) + Phosphate; catalyst: Phosphatidate phosphatase
5. DG(24:0/20:0/0:0) + cis-Vaccenoyl-CoA => TG(24:0/20:0/18:1(11Z)) + Coenzyme A; catalyst: Diacylglycerol O-acyltransferase

Proteins:
Glycerol-3-phosphate dehydrogenase [NAD(+)], cytoplasmic (Gpd1, P13707)

Metabolites:
cis-Vaccenoyl-CoA; Coenzyme A; DG(24:0/20:0/0:0); Dihydroxyacetone phosphate; Eicosanoyl-CoA; Glycerol 3-phosphate; Hydrogen Ion; LysoPA(24:0/0:0); NAD; NADH; PA(24:0/20:0); Phosphate; Tetracosanoyl-CoA  ; TG(24:0/20:0/18:1(11Z)); Water

References:
PMID 3027100, PMID 3755721, PMID 3015943, PMID 1721057, PMID 16682971, PMID 16141072, PMID 9299423, PMID 14656967, PMID 15367102, PMID 11792863, PMID 11138012, PMID 9789033